iCN718 strain model 509170.6: Butanoate metabolism
Organism: Acinetobacter baumannii strain 509170.6
11 reactions and 24 genes.

- Acetoacetyl-CoA + H+ + Nicotinamide adenine dinucleotide - reduced <-> (S)-3-Hydroxybutanoyl-CoA + Nicotinamide adenine dinucleotide in the cytosol. 3-hydroxyacyl-CoA dehydrogenase (acetoacetyl-CoA) (EC 1.1.1.35), encoded by ABAYE1411 or ABAYE2460 or ABAYE3470.
- (S)-3-Hydroxybutanoyl-CoA <-> (R)-3-Hydroxybutyryl-CoA in the cytosol. 3 hydroxyacyl CoA dehydratase  3 hydroxybutanoyl CoA, encoded by ABAYE0628 or ABAYE3470.
- Butanal C4H8O + H+ + Nicotinamide adenine dinucleotide - reduced <-> 1-Butanol + Nicotinamide adenine dinucleotide in the cytosol. Butanol synthase (EC 1.1.1, 1.1.1.-), encoded by ABAYE0043 or ABAYE0109 or ABAYE0479 or ABAYE2589 or ABAYE2607 or ABAYE2613 or ABAYE3187 or ABAYE3378.
- 4-Aminobutanal + H2O + Nicotinamide adenine dinucleotide -> 4-Aminobutanoate + 2 H+ + Nicotinamide adenine dinucleotide - reduced in the cytosol. Aminobutyraldehyde dehydrogenase (EC 1.2.1.-, 1.2.1.19, 1.2.1.3), encoded by ABAYE1028 or ABAYE1460.
- 4-Aminobutanoate + 2-Oxoglutarate <-> L-Glutamate + Succinic semialdehyde in the cytosol. 4-aminobutyrate transaminase (EC 2.6.1.19), encoded by ABAYE0209.
- H2O + Nicotinamide adenine dinucleotide + Succinic semialdehyde -> 2 H+ + Nicotinamide adenine dinucleotide - reduced + Succinate in the cytosol. Succinate-semialdehyde dehydrogenase (NAD) (EC 1.2.1.16, 1.2.1.24), encoded by gabD or gabD.
- H2O + Nicotinamide adenine dinucleotide phosphate + Succinic semialdehyde -> 2 H+ + Nicotinamide adenine dinucleotide phosphate - reduced + Succinate in the cytosol. Succinate-semialdehyde dehydrogenase (NADP) (EC 1.2.1.16, 1.2.1.79), encoded by gabD or gabD.
- R R 2 3 Butanediol C4H10O2 + Nicotinamide adenine dinucleotide <-> R Acetoin C4H8O2 + H+ + Nicotinamide adenine dinucleotide - reduced in the cytosol. R R  butanediol dehydrogenase (EC 1.1.1.4), encoded by ABAYE1943.
- R Acetoin C4H8O2 + Nicotinamide adenine dinucleotide -> Diacetyl C4H6O2 + H+ + Nicotinamide adenine dinucleotide - reduced in the cytosol. Acetoin dehydrogenase (EC 1.1.1.303), encoded by ABAYE1944.
- R Acetoin C4H8O2 + Nicotinamide adenine dinucleotide phosphate -> Diacetyl C4H6O2 + H+ + Nicotinamide adenine dinucleotide phosphate - reduced in the cytosol. Acetoin dehydrogenase, encoded by ABAYE1944.
- Hydroxymethylglutaryl CoA C27H39N7O20P3S -> Acetoacetate + Acetyl-CoA + H+ in the cytosol. HMGL_2, encoded by ABAYE0482 or ABAYE0915 or ABAYE2065 or ABAYE3186 or ABAYE3470 or ABAYE3763 or ABAYE3764.